One subsystem of EMBL GEMs Helicobacter pullorum MIT 98 5489, a genome-scale metabolic model of Helicobacter pullorum MIT 98 5489: 19 reactions and 16 genes.
The model file names no subsystems; reactions are grouped by the subsystem or pathway that their identifiers have in BiGG, VMH, KEGG or MetaCyc, so a group may be only a fragment of its pathway.

- 4-Aminobutanoate + 2-Oxoglutarate → L-Glutamate + Succinic semialdehyde in the cytosol. 4-aminobutyrate transaminase (EC 2.6.1.19), encoded by WP_005021300.1.
- Acetyl-CoA + L-Glutamate → N-Acetyl-L-glutamate + Coenzyme A + H+ in the cytosol. N-acetylglutamate synthase (EC 2.3.1.1), encoded by WP_005021933.1 or WP_005023195.1.
- N-Acetyl-L-glutamate + ATP → N-Acetyl-L-glutamyl 5-phosphate + ADP in the cytosol. Acetylglutamate kinase (EC 2.7.2.8), encoded by WP_005021875.1.
- N-Acetyl-L-glutamate 5-semialdehyde + Nicotinamide adenine dinucleotide phosphate + Phosphate ⇌ N-Acetyl-L-glutamyl 5-phosphate + H+ + Nicotinamide adenine dinucleotide phosphate - reduced in the cytosol. N-acetyl-g-glutamyl-phosphate reductase (EC 1.2.1.38), encoded by WP_005020866.1.
- N2-Acetyl-L-ornithine + 2-Oxoglutarate ⇌ N-Acetyl-L-glutamate 5-semialdehyde + L-Glutamate in the cytosol. Acetylornithine transaminase (EC 2.6.1.11), encoded by WP_005021300.1.
- ATP + L-Glutamate → ADP + L-Glutamate 5-phosphate in the cytosol. Glutamate 5-kinase (EC 2.7.2.11), encoded by WP_005021003.1.
- L-Glutamate 5-phosphate + H+ + Nicotinamide adenine dinucleotide phosphate - reduced → L-Glutamate 5-semialdehyde + Nicotinamide adenine dinucleotide phosphate + Phosphate in the cytosol. Glutamate-5-semialdehyde dehydrogenase (EC 1.2.1.41), encoded by WP_040500206.1.
- L-Glutamate 5-semialdehyde → 1-Pyrroline-5-carboxylate + H+ + H2O in the cytosol. L-glutamate 5-semialdehyde dehydratase (spontaneous), spontaneous (no gene).
- 1-Pyrroline-5-carboxylate + 2 H+ + Nicotinamide adenine dinucleotide phosphate - reduced → Nicotinamide adenine dinucleotide phosphate + L-Proline in the cytosol. Pyrroline-5-carboxylate reductase (EC 1.5.1.2), encoded by WP_005022010.1.
- N2-Acetyl-L-ornithine + H2O → Acetate + Ornithine in the cytosol. Acetylornithine deacetylase (EC 3.5.1.16), no gene assigned.
- Carbamoyl phosphate + Ornithine ⇌ L-Citrulline + H+ + Phosphate in the cytosol. Ornithine carbamoyltransferase (EC 2.1.3.3), encoded by argF [WP_005020853_1].
- L-Aspartate + ATP + L-Citrulline → AMP + N(omega)-(L-Arginino)succinate + H+ + Diphosphate in the cytosol. Argininosuccinate synthase (EC 6.3.4.5), encoded by WP_005021751.1.
- N(omega)-(L-Arginino)succinate ⇌ L-Arginine + Fumarate in the cytosol. Argininosuccinate lyase (EC 4.3.2.1), encoded by WP_005022818.1.
- L-Arginine + H+ → Agmatine + CO2 in the cytosol. Arginine decarboxylase (EC 4.1.1.19), encoded by speA [WP_005021966_1].
- 2-Oxoglutarate + Ornithine → L-Glutamate + L-Glutamate 5-semialdehyde in the cytosol. Ornithine transaminase (EC 2.6.1.13), encoded by WP_005021300.1.
- S-Adenosyl-L-methionine + H+ → S-Adenosylmethioninamine + CO2 in the cytosol. Adenosylmethionine decarboxylase (EC 4.1.1.50), no gene assigned.
- S-Adenosylmethioninamine + Putrescine → 5-Methylthioadenosine + H+ + Spermidine in the cytosol. Spermidine synthase (EC 2.5.1.16), encoded by WP_005022384.1.
- 5-Methylthioadenosine + H2O → 5-Methylthio-D-ribose + Adenine in the cytosol. Methylthioadenosine nucleosidase (EC 3.2.2.9), encoded by EL247_RS00585 [WP_005021879_1].
- 2 ATP + L-Glutamine + H2O + Bicarbonate → 2 ADP + Carbamoyl phosphate + L-Glutamate + 2 H+ + Phosphate in the cytosol. Carbamoyl-phosphate synthase (glutamine-hydrolysing) (EC 6.3.5.5), encoded by WP_005021717.1 and WP_040500061.1.

Subsystem: Arginine and proline metabolism